Aminobenzoate degradation in Eisenbergiella tayi
Subsystem of 1432052.3 (emmamglass/ProbioticsAndWomensHealth), a genome-scale metabolic model of Eisenbergiella tayi. It holds 7 reactions and 12 genes.
The model file names no subsystems; reactions are grouped by the subsystem or pathway that their identifiers have in BiGG, VMH, KEGG or MetaCyc, so a group may be only a fragment of its pathway.
Identifiers like rum:CK1_15480 are KEGG genes, often of other species, which seem to stand in for this genome's matching genes.

reaction | equation | compartment | EC | gene rule | PMID
Benzoyl phosphate phosphohydrolase | Benzoyl phosphate + H2O → Benzoate + Phosphate + H+ | cytosol | 3.6.1.7 | rum:CK1_15480 or dpm:FNV33_04770 | -
Nitrile aminohydrolase | Cyanobenzene + 2 H2O ⇌ NH3 + Benzoate | cytosol | 3.5.5.1 | ges:VT84_22790 | -
vanillin:NAD oxidoreductase | Vanillin + H2O + NAD ⇌ Vanillate + NADH + 2 H+ | cytosol | 1.2.1.67 | phr:C6569_00880 or pstg:E8M01_18255 | -
Acylamide aminohydrolase | Benzamide + H2O → NH3 + Benzoate | cytosol | 3.5.1.4 | vei:Veis_0353 or ful:C4N20_07140 or lagg:B0E33_10030 | -
4-Nitrophenylphosphatase | 4-Nitrophenyl phosphate + H2O ⇌ PNP + Phosphate | cytosol | 3.1.3.1, 3.1.3.2, 3.1.3.41 | mej:Q7A_2497 or bpro:PMF13cell1_03122 | -
4-Hydroxybenzoate Carboxy-Lyase (Phenol-Forming) | 4-Hydroxybenzoate + H+ → Phenol + CO2 | cytosol | 4.1.1.61 | lacy:A4V08_07365 | -
(S)-2-Hydroxy-2-Phenylacetate:Acceptor 2-Oxidoreductase | (S)-Mandelate + FMN ⇌ Benzoylformate + FMNH2 | cytosol | 1.1.99.31 | bhm:D558_0941 | -

Genes: rum:CK1_15480, dpm:FNV33_04770, phr:C6569_00880, pstg:E8M01_18255, vei:Veis_0353, ful:C4N20_07140, lagg:B0E33_10030, ges:VT84_22790, mej:Q7A_2497, bpro:PMF13cell1_03122, lacy:A4V08_07365, bhm:D558_0941